Organism: Mus musculus
Category: Metabolic

## Steps
1. NADH + Dihydroxyacetone phosphate + Hydrogen Ion => NAD + Glycerol 3-phosphate; catalyst: Glycerol-3-phosphate dehydrogenase [NAD(+)], cytoplasmic (Gpd1)
2. Decanoyl-CoA + Glycerol 3-phosphate => Coenzyme A + LPA(10:0/0:0); catalyst: Glycerol-3-phosphate acyltransferase 1, mitochondrial (Gpam)
3. Transport: LPA(10:0/0:0) [Mitochondrial Outer Membrane] => LPA(10:0/0:0) [Endoplasmic Reticulum Membrane]
4. Isopentadecanoyl-CoA + LPA(10:0/0:0) => Coenzyme A + PA(10:0/i-15:0); catalyst: 1-acyl-sn-glycerol-3-phosphate acyltransferase beta (Agpat2)
5. Water + PA(10:0/i-15:0) => DG(10:0/i-15:0/0:0) + Phosphate; catalyst: Phosphatidate phosphatase LPIN1 (Lpin1)
6. DG(10:0/i-15:0/0:0) + Isooctadecanoyl-CoA => Coenzyme A + TG(10:0/i-15:0/i-18:0); catalyst: Diacylglycerol O-acyltransferase 1 (Dgat1)

## Linked pathways
Glycolysis via Dihydroxyacetone phosphate

## Proteins
Diacylglycerol O-acyltransferase 1 (Dgat1, Q9Z2A7); Glycerol-3-phosphate acyltransferase 1, mitochondrial (Gpam, Q61586); Phosphatidate phosphatase LPIN1 (Lpin1, Q91ZP3); 1-acyl-sn-glycerol-3-phosphate acyltransferase beta (Agpat2, Q8K3K7); Glycerol-3-phosphate dehydrogenase [NAD(+)], cytoplasmic (Gpd1, P13707)

## Metabolites
Coenzyme A; DG(10:0/i-15:0/0:0); Decanoyl-CoA; Dihydroxyacetone phosphate; Glycerol 3-phosphate; Hydrogen Ion; Isooctadecanoyl-CoA; Isopentadecanoyl-CoA; LPA(10:0/0:0); NAD; NADH; PA(10:0/i-15:0); Phosphate; TG(10:0/i-15:0/i-18:0); Water

## Description
A triglyceride (TG, triacylglycerol, TAG, or triacylglyceride) is an ester derived from glycerol and three fatty acids. Triglycerides are the main constituents of body fat in humans and other animals, as well as vegetable fat. They are also present in the blood to enable the bidirectional transference of adipose fat and blood glucose from the liver, and are a major component of human skin oils (Wikipedia). De novo biosynthesis of triglycerides is also known as the phosphatidic acid pathway, and it is mainly associated with the liver and adipose tissue. All membrane-localized enzymes are coloured dark green in the image. First, dihydroxyacetone phosphate (or glycerone phosphate) from glycolysis is used by the cytosolic enzyme glycerol-3-phosphate dehydrogenase [NAD(+)] to synthesize sn-glycerol 3-phosphate. Second, the mitochondrial outer membrane enzyme glycerol-3-phosphate acyltransferase esterifies an acyl-group to the sn-1 position of sn-glycerol 3-phosphate to form 1-acyl-sn-glycerol 3-phosphate (lysophosphatidic acid or LPA). The next three steps are localized to the endoplasmic reticulum membrane. The enzyme 1-acyl-sn-glycerol-3-phosphate acyltransferase converts LPA into phosphatidic acid (1,2-diacyl-sn-glycerol 3-phosphate) by esterifying an acyl-group to the sn-2 position of the glycerol backbone. Next, magnesium-dependent phosphatidate phosphatase catalyzes the conversion of phosphatidic acid into diacylglycerol. Last, the enzyme diacylglycerol O-acyltransferase synthesizes triacylglycerol from diacylglycerol and a fatty acyl-CoA.

Pathway: De Novo Triacylglycerol Biosynthesis TG(10:0/i-15:0/i-18:0) (SMP0101568, PW102608)